Cardiolipin Biosynthesis CL(8:0/i-12:0/i-19:0/21:0) (SMP0375072)

Organism: Homo sapiens
Category: Metabolite Pathway / Metabolic

Reactions among these elements:
1. Dihydroxyacetone phosphate + NADH => Glycerol 3-phosphate + NAD; enzyme: Glycerol-3-phosphate dehydrogenase [NAD(+)], cytoplasmic (GPD1)
2. Octanoyl-CoA + Glycerol 3-phosphate => Coenzyme A + LysoPA(8:0/0:0); enzyme: Glycerol-3-phosphate acyltransferase (GPAM)
3. LysoPA(8:0/0:0) + Isododecanoyl-CoA => Coenzyme A + PA(8:0/i-12:0); enzyme: 1-Acyl-sn-glycerol-3-phosphate acyltransferase epsilon

Proteins:
Glycerol-3-phosphate dehydrogenase [NAD(+)], cytoplasmic (GPD1, P21695); 1-Acyl-sn-glycerol-3-phosphate acyltransferase epsilon (AGPAT5, Q9NUQ2); Phosphatidate cytidylyltransferase 2 (CDS2, O95674); CDP-diacylglycerol--glycerol-3-phosphate 3-phosphatidyltransferase, mitochondrial (PGS1, Q32NB8); Phosphatidylglycerophosphatase and protein-tyrosine phosphatase 1 (PTPMT1, Q8WUK0); Cardiolipin synthase (CRLS1, Q9UJA2); Glycerol-3-phosphate acyltransferase

Genes in the diagram:
GPAM

Metabolites:
Coenzyme A; Cytidine monophosphate; Cytidine triphosphate; Dihydroxyacetone phosphate; Glycerol 3-phosphate; Hydrogen Ion; Isododecanoyl-CoA; LysoPA(8:0/0:0); NAD; NADH; Octanoyl-CoA; PA(8:0/i-12:0); PG(16:0/16:0); Phosphate; Pyrophosphate; Water

Summary:
Cardiolipin (CL) is an important component of the inner mitochondrial membrane where it constitutes about 20% of the total lipid composition. It is essential for the optimal function of numerous enzymes that are involved in mitochondrial energy metabolism (Wikipedia). Cardiolipin biosynthesis occurs mainly in the mitochondria, but there also exists an alternative synthesis route for CDP-diacylglycerol that takes place in the endoplasmic reticulum. This second route may supplement this pathway. All membrane-localized enzymes are coloured dark green in the image. First, dihydroxyacetone phosphate (or glycerone phosphate) from glycolysis is used by the cytosolic enzyme glycerol-3-phosphate dehydrogenase [NAD(+)] to synthesize sn-glycerol 3-phosphate. Second, the mitochondrial outer membrane enzyme glycerol-3-phosphate acyltransferase esterifies an acyl-group to the sn-1 position of sn-glycerol 3-phosphate to form 1-acyl-sn-glycerol 3-phosphate (lysophosphatidic acid or LPA). Third, the enzyme 1-acyl-sn-glycerol-3-phosphate acyltransferase converts LPA into phosphatidic acid (PA or 1,2-diacyl-sn-glycerol 3-phosphate) by esterifying an acyl-group to the sn-2 position of the glycerol backbone. PA is then transferred to the inner mitochondrial membrane to continue cardiolipin synthesis. Fourth, magnesium-dependent phosphatidate cytidylyltransferase catalyzes the conversion of PA into CDP-diacylglycerol. Fifth, CDP-diacylglycerol--glycerol-3-phosphate 3-phosphatidyltransferase synthesizes phosphatidylglycerophosphate (PGP). Sixth, phosphatidylglycerophosphatase and protein-tyrosine phosphatase dephosphorylates PGP to form phosphatidylglycerol (PG). Last, cardiolipin synthase catalyzes the synthesis of cardiolipin by transferring a phosphatidyl group from a second CDP-diacylglycerol to PG. It requires a divalent metal cation cofactor.

References:
PMID 16678169, PMID 21173190, PMID 22409430, PMID 16460752, PMID 24549054, PMID 7772607, PMID 14702039, PMID 17974005